One subsystem of Path2Models BMID000000141377, a genome-scale metabolic model of Streptococcus suis (strain 98HAH33): 2 reactions and 2 genes.
The model assigns no subsystems; reactions are grouped by the KEGG pathway of their KEGG reaction, so a group may be only a fragment of its pathway. Arrows are two-way because the pipeline did not curate directions.

- 2-oxoglutarate + L-tyrosine zwitterion ⇌ 3-(4-hydroxyphenyl)pyruvate + L-glutamate in the intracellular. L-tyrosine:2-oxoglutarate aminotransferase (EC 2.6.1.1, 2.6.1.5, 2.6.1.57, 2.6.1.9), encoded by SSU98_0821 or MetaCyc_GI2E_663_MONOMER.
- H(+) + H2O + dioxygen + L-tyrosine zwitterion ⇌ H(+) + NH4(+) + 3-(4-hydroxyphenyl)pyruvate + hydrogen peroxide in the intracellular. L-Tyrosine:oxygen oxidoreductase (deaminating) (EC 1.4.3.2), encoded by SSU98_0821.

Subsystem: Isoquinoline alkaloid biosynthesis